One subsystem of 626940.0 (lanl/friendlyNets), a genome-scale metabolic model of Phascolarctobacterium succinatutens: 5 reactions and 5 genes.
The model file names no subsystems; reactions are grouped by the subsystem or pathway that their identifiers have in BiGG, VMH, KEGG or MetaCyc, so a group may be only a fragment of its pathway.

reaction | equation | compartment | EC | gene rule | PMID
ATP:pyridoxal 5'-phosphotransferase | Pyridoxal + ATP → Pyridoxal phosphate + ADP + H+ | cytosol | 2.7.1.35 | UQT42333.1 | -
O-Phospho-4-hydroxy-L-threonine phospho-lyase (adding water) | 4-(Phosphonooxy)-threonine + H2O → 4-Hydroxy-L-threonine + Phosphate | cytosol | 4.2.3.1 | UQT41090.1 | -
ATP:pyridoxal 5'-phosphotransferase | PM + ATP → Pyridoxamine phosphate + ADP + H+ | cytosol | 2.7.1.35 | UQT42333.1 | -
Pyridoxal 5-phosphate synthase | L-Glutamine + Glyceraldehyde3-phosphate + D-Ribulose5-phosphate → 3 H2O + Phosphate + Pyridoxal phosphate + L-Glutamate + H+ | cytosol | - | UQT42128.1 or UQT42127.1 | -
O-Phospho-4-hydroxy-L-threonine:2-oxoglutarate aminotransferase | 2-Oxoglutarate + 4-(Phosphonooxy)-threonine ⇌ 2-Oxo-3-hydroxy-4-phosphobutanoate + L-Glutamate | cytosol | 2.6.1.52 | UQT41681.1 | -

Genes: UQT42333.1, UQT41090.1, UQT42128.1, UQT42127.1, UQT41681.1

Subsystem: Vitamin B6 metabolism